even iso-branched-chain fatty acid biosynthesis in an organism or community that the file does not name
Subsystem of filtered-Reactions.tbl (DriesClose/Validation-PaRMMoSaHN), a genome-scale metabolic model of an organism or community that the file does not name. It holds 35 reactions and 9 genes.

reaction | equation | compartment | EC | gene rule | PMID
rxn00806_c0: L-Leucine:2-oxoglutarate aminotransferase | 2-Oxoglutarate + L-Leucine <=> L-Glutamate + 4MOP | cytosol | 2.6.1.42 | EGBHEG_18735 | -
rxn00903_c0: L-Valine:2-oxoglutarate aminotransferase | 2-Oxoglutarate + L-Valine <=> L-Glutamate + 3-Methyl-2-oxobutanoate | cytosol | 2.6.1.42 | EGBHEG_18735 | -
rxn01575_c0: L-Isoleucine:2-oxoglutarate aminotransferase | 2-Oxoglutarate + L-Isoleucine <=> L-Glutamate + 3MOP | cytosol | 2.6.1.42 | EGBHEG_18735 | -
rxn02269_c0: (S)-3-methyl-2-oxopentanoate:NAD+ 2-oxidoreductase (CoA-methylbutanoylating) | NAD + CoA + 3MOP => CO2 + NADH + 2-Methylbutyryl-CoA | cytosol | 1.2.1.25 | - | -
rxn00899_c0: 3-methyl-2-oxobutanoate:NAD+ oxidoreductase (CoA-mehtylpropanoylating) | NAD + CoA + 3-Methyl-2-oxobutanoate => CO2 + NADH + Isobutyryl-CoA | cytosol | 1.2.1.25 | - | -
rxn01207_c0: 4-methyl-2-oxopentanoate:NAD+ oxidoreductase (CoA-mehtylpropanoylating) | NAD + CoA + 4MOP => CO2 + NADH + Isovaleryl-CoA | cytosol | 1.2.1.25 | - | -
rxn05322_c0: Butyryl-[acyl-carrier protein]:malonyl-CoA C-acyltransferase(decarboxylating, oxoacyl- and enoyl-reducing) | H+ + NADH + But-2-enoyl-[acyl-carrier protein] => NAD + Butyryl-ACP | cytosol | 1.3.1.9 | EGBHEG_18880 or EGBHEG_18885 | -
rxn05346_c0: butyryl-[acyl-carrier protein]:malonyl-[acyl-carrier-protein] C-acyltransferase (decarboxylating) | H+ + Butyryl-ACP + Malonyl-acyl-carrierprotein- => CO2 + 3-Oxohexanoyl-[acp] + ACP | cytosol | 2.3.1.179, 2.3.1.41 | EGBHEG_11405 or EGBHEG_18875 or EGBHEG_18885 or EGBHEG_18895 or EGBHEG_25505 or EGBHEG_25510 or EGBHEG_25580 | -
rxn05323_c0: Tetradecanoyl-[acyl-carrier protein]:malonyl-CoA C-acyltransferase(decarboxylating, oxoacyl- and enoyl-reducing) | H+ + NADH + (2E)-Tetradecenoyl-[acp] => NAD + Myristoyl-ACP | cytosol | 1.3.1.9 | EGBHEG_18880 or EGBHEG_18885 | -
rxn05344_c0: Tetradecanoyl-[acyl-carrier protein]:malonyl-[acyl-carrier-protein] C-acyltransferase (decarboxylating) | H+ + Myristoyl-ACP + Malonyl-acyl-carrierprotein- => CO2 + 3-oxohexadecanoyl-acp + ACP | cytosol | 2.3.1.179, 2.3.1.41 | EGBHEG_11405 or EGBHEG_18875 or EGBHEG_18885 or EGBHEG_18895 or EGBHEG_25505 or EGBHEG_25510 or EGBHEG_25580 | -
rxn05324_c0: Dodecanoyl-[acyl-carrier protein]:malonyl-CoA C-acyltransferase(decarboxylating, oxoacyl- and enoyl-reducing) | H+ + NADH + (2E)-Dodecenoyl-[acp] => NAD + Dodecanoyl-ACP | cytosol | 1.3.1.9 | EGBHEG_18880 or EGBHEG_18885 | -
rxn05345_c0: dodecanoyl-[acyl-carrier-protein]:malonyl-[acyl-carrier-protein] C-acyltransferase (decarboxylating) | H+ + Dodecanoyl-ACP + Malonyl-acyl-carrierprotein- => CO2 + 3-oxotetradecanoyl-acp + ACP | cytosol | 2.3.1.179, 2.3.1.41 | EGBHEG_11405 or EGBHEG_18875 or EGBHEG_18885 or EGBHEG_18895 or EGBHEG_25505 or EGBHEG_25510 or EGBHEG_25580 | -
rxn05325_c0: Octanoyl-[acyl-carrier protein]:malonyl-CoA C-acyltransferase(decarboxylating, oxoacyl- and enoyl-reducing) | H+ + NADH + (2E)-Octenoyl-[acp] => NAD + Octanoyl-ACP | cytosol | 1.3.1.9 | EGBHEG_18880 or EGBHEG_18885 | -
rxn05343_c0: Octanoyl-[acyl-carrier protein]:malonyl-[acyl-carrier-protein] C-acyltransferase (decarboxylating) | H+ + Octanoyl-ACP + Malonyl-acyl-carrierprotein- => CO2 + 3-oxodecanoyl-acp + ACP | cytosol | 2.3.1.179, 2.3.1.41 | EGBHEG_11405 or EGBHEG_18875 or EGBHEG_18885 or EGBHEG_18895 or EGBHEG_25505 or EGBHEG_25510 or EGBHEG_25580 | -
rxn05326_c0: Hexanoyl-[acyl-carrier protein]:malonyl-CoA C-acyltransferase(decarboxylating, oxoacyl- and enoyl-reducing) | H+ + NADH + (2E)-Hexenoyl-[acp] => NAD + Hexanoyl-ACP | cytosol | 1.3.1.9 | EGBHEG_18880 or EGBHEG_18885 | -
rxn05350_c0: hexanoyl-[acyl-carrier protein]:malonyl-[acyl-carrier-protein] C-acyltransferase (decarboxylating) | H+ + Hexanoyl-ACP + Malonyl-acyl-carrierprotein- => CO2 + 3-oxooctanoyl-acp + ACP | cytosol | 2.3.1.179, 2.3.1.41 | EGBHEG_11405 or EGBHEG_18875 or EGBHEG_18885 or EGBHEG_18895 or EGBHEG_25505 or EGBHEG_25510 or EGBHEG_25580 | -
rxn05327_c0: Decanoyl-[acyl-carrier protein]:malonyl-CoA C-acyltransferase(decarboxylating, oxoacyl- and enoyl-reducing) | H+ + NADH + (2E)-Decenoyl-[acp] => NAD + Decanoyl-ACP | cytosol | 1.3.1.9 | EGBHEG_18880 or EGBHEG_18885 | -
rxn05348_c0: Decanoyl-[acyl-carrier protein]:malonyl-[acyl-carrier-protein] C-acyltransferase (decarboxylating) | H+ + Decanoyl-ACP + Malonyl-acyl-carrierprotein- => CO2 + 3-oxododecanoyl-acp + ACP | cytosol | 2.3.1.179, 2.3.1.41 | EGBHEG_11405 or EGBHEG_18875 or EGBHEG_18885 or EGBHEG_18895 or EGBHEG_25505 or EGBHEG_25510 or EGBHEG_25580 | -
rxn05328_c0: Hexadecanoyl-[acyl-carrier protein]:malonyl-CoA C-acyltransferase(decarboxylating, oxoacyl- and enoyl-reducing) | H+ + NADH + (2E)-Hexadecenoyl-[acp] => NAD + hexadecanoyl-acp | cytosol | 1.3.1.9 | EGBHEG_18880 or EGBHEG_18885 | -
rxn05347_c0: Acyl-[acyl-carrier-protein]:malonyl-[acyl-carrier-protein] C-acyltransferase (decarboxylating) | H+ + Malonyl-acyl-carrierprotein- + Acetyl-ACP => CO2 + Acetoacetyl-ACP + ACP | cytosol | 2.3.1.179, 2.3.1.41 | EGBHEG_11405 or EGBHEG_18875 or EGBHEG_18885 or EGBHEG_18895 or EGBHEG_25505 or EGBHEG_25510 or EGBHEG_25580 | -
rxn05351_c0: Tetradecanoyl-[acyl-carrier protein]:malonyl-CoA C-acyltransferase(decarboxylating, oxoacyl- and enoyl-reducing and thioester-hydrolysing) | H+ + NADPH + (2E)-Tetradecenoyl-[acp] => NADP + Myristoyl-ACP | cytosol | 2.3.1.86, 2.3.1.85 | EGBHEG_18885 | -
rxn05352_c0: Octanoyl-[acyl-carrier protein]:malonyl-CoA C-acyltransferase(decarboxylating, oxoacyl- and enoyl-reducing and thioester-hydrolysing) | H+ + NADPH + (2E)-Octenoyl-[acp] => NADP + Octanoyl-ACP | cytosol | 2.3.1.86, 2.3.1.85 | EGBHEG_18880 or EGBHEG_18885 | -
rxn05354_c0: Hexadecanoyl-[acyl-carrier protein:malonyl-CoA C-acyltransferase(decarboxylating, oxoacyl- and enoyl-reducing and thioester-hydrolysing) | H+ + NADPH + (2E)-Hexadecenoyl-[acp] => NADP + hexadecanoyl-acp | cytosol | 2.3.1.86, 2.3.1.85 | EGBHEG_18885 | -
rxn05355_c0: Dodecanoyl-[acyl-carrier protein]: malonyl-CoA C-acyltransferase(decarboxylating, oxoacyl- and enoyl-reducing and thioester-hydrolysing) | H+ + NADPH + (2E)-Dodecenoyl-[acp] => NADP + Dodecanoyl-ACP | cytosol | 2.3.1.86, 2.3.1.85 | EGBHEG_18880 or EGBHEG_18885 | -
rxn05356_c0: Decanoyl-[acyl-carrier protein]:malonyl-CoA C-acyltransferase(decarboxylating, oxoacyl- and enoyl-reducing and thioester-hydrolysing) | H+ + NADPH + (2E)-Decenoyl-[acp] => NADP + Decanoyl-ACP | cytosol | 2.3.1.86, 2.3.1.85 | EGBHEG_18885 | -
rxn05357_c0: Hexanoyl-[acyl-carrier protein]:oxoacyl- and enoyl-reducing and thioester-hydrolysing) | H+ + NADPH + (2E)-Hexenoyl-[acp] => NADP + Hexanoyl-ACP | cytosol | 2.3.1.86, 2.3.1.85 | EGBHEG_18880 or EGBHEG_18885 | -
rxn05994_c0: acyl-[acyl-carrier-protein]:NAD+ oxidoreductase | H+ + NADH + trans-2,3-Dehydroacyl-[acyl-carrier protein] => NAD + Acyl-[acyl-carrier protein] | cytosol | 1.3.1.9 | EGBHEG_18880 | -
rxn05995_c0: Acyl-[acyl-carrier protein]:NADP+ oxidoreductase (A-specific) | H+ + NADPH + trans-2,3-Dehydroacyl-[acyl-carrier protein] => NADP + Acyl-[acyl-carrier protein] | cytosol | 1.3.1.10, 1.3.1.104, 1.3.1.39 | EGBHEG_18880 | -
rxn07579_c0: rxn07579 | H+ + NADH + (2E)-Octadecenoyl-[acp] => NAD + Stearoyl-[acyl-carrier protein] | cytosol | 1.3.1.9 | EGBHEG_18880 | -
rxn08386_c0: enoyl-[acyl-carrier-protein] reductase (NADH) (n-C12:1) | H+ + NADH + trans-3-cis-5-dodecenoyl-[acyl-carrier protein] <=> NAD + cis-dodec-5-enoyl-[acyl-carrier protein] | cytosol | 1.3.1.9 | EGBHEG_18880 | -
rxn08390_c0: enoyl-[acyl-carrier-protein] reductase (NADH) (n-C14:1) | H+ + NADH + trans-3-cis-7-myristoleoyl-[acyl-carrier protein] <=> NAD + Tetradecenoyl-ACP | cytosol | 1.3.1.9 | EGBHEG_18880 | -
rxn08392_c0: trans hexadecenoyl-[acp] reductase | H+ + NADH + (2E)-Hexadecenoyl-[acp] => NAD + Palmitoyl-ACP | cytosol | 1.3.1.9 | EGBHEG_18880 | -
rxn08393_c0: trans hexadecenoyl-[acp] reductase (NADPH, B-specific) | H+ + NADPH + (2E)-Hexadecenoyl-[acp] <=> NADP + Palmitoyl-ACP | cytosol | 1.3.1.10, 1.3.1.104, 1.3.1.39 | EGBHEG_18880 | -
rxn08394_c0: enoyl-[acyl-carrier-protein] reductase (NADH) (n-C16:1) | H+ + NADH + trans-3-cis-9-palmitoleoyl-[acyl-carrier protein] <=> NAD + Hexadecenoyl-ACP | cytosol | 1.3.1.9 | EGBHEG_18880 | -
rxn08398_c0: enoyl-[acyl-carrier-protein] reductase (NADH) (n-C18:1) | H+ + NADH + trans-3-cis-11-vacceoyl-[acyl-carrier protein] <=> NAD + Octadecenoyl-ACP | cytosol | 1.3.1.9 | EGBHEG_18880 | -

Genes: EGBHEG_18735, EGBHEG_18880, EGBHEG_18885, EGBHEG_11405, EGBHEG_18875, EGBHEG_18895, EGBHEG_25505, EGBHEG_25510, EGBHEG_25580